# Cardiolipin Biosynthesis CL(16:0/a-21:0/i-22:0/i-22:0) (SMP0208548)

Organism: Homo sapiens
Category: Metabolite Pathway / Metabolic

## Summary
Cardiolipin (CL) is an important component of the inner mitochondrial membrane where it constitutes about 20% of the total lipid composition. It is essential for the optimal function of numerous enzymes that are involved in mitochondrial energy metabolism (Wikipedia). Cardiolipin biosynthesis occurs mainly in the mitochondria, but there also exists an alternative synthesis route for CDP-diacylglycerol that takes place in the endoplasmic reticulum. This second route may supplement this pathway. All membrane-localized enzymes are coloured dark green in the image. First, dihydroxyacetone phosphate (or glycerone phosphate) from glycolysis is used by the cytosolic enzyme glycerol-3-phosphate dehydrogenase [NAD(+)] to synthesize sn-glycerol 3-phosphate. Second, the mitochondrial outer membrane enzyme glycerol-3-phosphate acyltransferase esterifies an acyl-group to the sn-1 position of sn-glycerol 3-phosphate to form 1-acyl-sn-glycerol 3-phosphate (lysophosphatidic acid or LPA). Third, the enzyme 1-acyl-sn-glycerol-3-phosphate acyltransferase converts LPA into phosphatidic acid (PA or 1,2-diacyl-sn-glycerol 3-phosphate) by esterifying an acyl-group to the sn-2 position of the glycerol backbone. PA is then transferred to the inner mitochondrial membrane to continue cardiolipin synthesis. Fourth, magnesium-dependent phosphatidate cytidylyltransferase catalyzes the conversion of PA into CDP-diacylglycerol. Fifth, CDP-diacylglycerol--glycerol-3-phosphate 3-phosphatidyltransferase synthesizes phosphatidylglycerophosphate (PGP). Sixth, phosphatidylglycerophosphatase and protein-tyrosine phosphatase dephosphorylates PGP to form phosphatidylglycerol (PG). Last, cardiolipin synthase catalyzes the synthesis of cardiolipin by transferring a phosphatidyl group from a second CDP-diacylglycerol to PG. It requires a divalent metal cation cofactor.

## Metabolites
Dihydroxyacetone phosphate

## References
PMID 16678169, PMID 21173190, PMID 22409430, PMID 16460752